A KEGG organism pathway
Organism: Pantoea ananatis LMG 20103 (Prokaryotes > Bacteria > Enterobacteria > Pantoea)
Projected from a reference pathway through KEGG orthologs, so not all of it need apply to this organism.

## Reaction sequence 1
1) beta-D-Glucose 6-phosphate => D-Glucono-1,5-lactone 6-phosphate. beta-D-Glucose 6-phosphate + NADP+ <=> D-Glucono-1,5-lactone 6-phosphate + NADPH + H+ (R02736, EC 1.1.1.363, 1.1.1.49). Catalysed by glucose-6-phosphate 1-dehydrogenase: zwf (PANA_2191), zwf2 (PANA_4018). Alternatively: beta-D-Glucose 6-phosphate + NAD+ <=> D-Glucono-1,5-lactone 6-phosphate + NADH + H+ (R10907, EC 1.1.1.363). Catalysed by glucose-6-phosphate 1-dehydrogenase: zwf, zwf2.
2) D-Glucono-1,5-lactone 6-phosphate => 6-Phospho-D-gluconate. D-Glucono-1,5-lactone 6-phosphate + H2O <=> 6-Phospho-D-gluconate (R02035, EC 3.1.1.31). Catalysed by 6-phosphogluconolactonase: pgl (PANA_1211), ykgB (PANA_4071).
3) 6-Phospho-D-gluconate => D-Ribulose 5-phosphate. 6-Phospho-D-gluconate + NADP+ <=> D-Ribulose 5-phosphate + CO2 + NADPH + H+ (R01528, EC 1.1.1.44). Catalysed by 6-phosphogluconate dehydrogenase: gnd (PANA_2481), yqeC (PANA_4019). Alternatively: 6-Phospho-D-gluconate + NAD+ <=> D-Ribulose 5-phosphate + CO2 + NADH + H+ (R10221, EC 1.1.1.343). Catalysed by 6-phosphogluconate dehydrogenase: gnd, yqeC.
4) D-Ribulose 5-phosphate <=> D-Xylulose 5-phosphate (R01529, EC 5.1.3.1). Catalysed by ribulose-phosphate 3-epimerase: rpe (PANA_3664).
5) From the product of step 3: D-Ribulose 5-phosphate <=> D-Ribose 5-phosphate. D-Ribose 5-phosphate <=> D-Ribulose 5-phosphate (R01056, EC 5.3.1.6). Catalysed by ribose 5-phosphate isomerase A: rpiA (PANA_3197).
6) D-Ribose 5-phosphate + D-Xylulose 5-phosphate <=> Sedoheptulose 7-phosphate + D-Glyceraldehyde 3-phosphate. Sedoheptulose 7-phosphate + D-Glyceraldehyde 3-phosphate <=> D-Ribose 5-phosphate + D-Xylulose 5-phosphate (R01641, EC 2.2.1.1). Catalysed by transketolase: tktB (PANA_1548), dxs (PANA_1549), PANA_2274, tktB (PANA_2780), tktA (PANA_3206).
7) Sedoheptulose 7-phosphate + D-Glyceraldehyde 3-phosphate <=> D-Erythrose 4-phosphate + D-Fructose 6-phosphate (R08575, EC 2.2.1.2). Catalysed by transaldolase: talB (PANA_0659), talA (PANA_2779).
8) D-Erythrose 4-phosphate + D-Xylulose 5-phosphate <=> D-Fructose 6-phosphate + D-Glyceraldehyde 3-phosphate. D-Fructose 6-phosphate + D-Glyceraldehyde 3-phosphate <=> D-Erythrose 4-phosphate + D-Xylulose 5-phosphate (R01067, EC 2.2.1.1). Catalysed by transketolase: tktB, dxs, PANA_2274, tktA.
9) D-Fructose 6-phosphate <=> alpha-D-Glucose 6-phosphate. alpha-D-Glucose 6-phosphate <=> D-Fructose 6-phosphate (R13199, EC 5.3.1.9). Catalysed by glucose-6-phosphate isomerase: pgi (PANA_0246).
10) alpha-D-Glucose 6-phosphate <=> beta-D-Glucose 6-phosphate (R02739, EC 5.3.1.9). Catalysed by glucose-6-phosphate isomerase: pgi.

## Reaction sequence 2
1) alpha-D-Glucose => alpha-D-Glucose 6-phosphate. ATP + alpha-D-Glucose <=> ADP + alpha-D-Glucose 6-phosphate (R01786, EC 2.7.1.2). Catalysed by glucokinase: glk (PANA_2744). Alternatively: Polyphosphate + alpha-D-Glucose <=> Polyphosphate + alpha-D-Glucose 6-phosphate (R02189, EC 2.7.1.63). Catalysed by polyphosphate glucokinase: PANA_4017.
2) alpha-D-Glucose 6-phosphate <=> D-Fructose 6-phosphate. Reaction R13199 (pgi), as in step 9 of reaction sequence 1.
3) D-Fructose 6-phosphate => D-Fructose 1,6-bisphosphate. ATP + D-Fructose 6-phosphate <=> ADP + D-Fructose 1,6-bisphosphate (R00756, EC 2.7.1.11). Catalysed by 6-phosphofructokinase 1: pfkA (PANA_1860), pfkA (PANA_3869).
4) D-Fructose 1,6-bisphosphate <=> Glycerone phosphate + D-Glyceraldehyde 3-phosphate (R01068, EC 4.1.2.13). Catalysed by fructose-bisphosphate aldolase, class II: fbaA (PANA_1863), fbaA (PANA_2380), fbaA (PANA_3203), fba (PANA_3364), fbaA (PANA_3423).
5) Glycerone phosphate <=> D-Glyceraldehyde 3-phosphate. D-Glyceraldehyde 3-phosphate <=> Glycerone phosphate (R01015, EC 5.3.1.1). Catalysed by triosephosphate isomerase (TIM): tpiA (PANA_3866).
6) D-Glyceraldehyde 3-phosphate <=> 3-Phospho-D-glyceroyl phosphate. D-Glyceraldehyde 3-phosphate + Orthophosphate + NAD+ <=> 3-Phospho-D-glyceroyl phosphate + NADH + H+ (R01061, EC 1.2.1.12). Catalysed by glyceraldehyde 3-phosphate dehydrogenase (phosphorylating): gapA (PANA_2110).
7) 3-Phospho-D-glyceroyl phosphate <=> 3-Phospho-D-glycerate. ATP + 3-Phospho-D-glycerate <=> ADP + 3-Phospho-D-glyceroyl phosphate (R01512, EC 2.7.2.3). Catalysed by phosphoglycerate kinase: pgk (PANA_3204).
8) 3-Phospho-D-glycerate <=> 2-Phospho-D-glycerate. 2-Phospho-D-glycerate <=> 3-Phospho-D-glycerate (R01518, EC 5.4.2.11). Catalysed by 2,3-bisphosphoglycerate-dependent phosphoglycerate mutase: gpmA (PANA_1200); 2,3-bisphosphoglycerate-dependent phosphoglycerate mutase: gpmB (PANA_0650).
9) 2-Phospho-D-glycerate <=> Phosphoenolpyruvate. 2-Phospho-D-glycerate <=> Phosphoenolpyruvate + H2O (R00658, EC 4.2.1.11). Catalysed by enolase 1/2/3: eno (PANA_3075).
10) Phosphoenolpyruvate => Pyruvate. ATP + Pyruvate <=> ADP + Phosphoenolpyruvate (R00200, EC 2.7.1.40). Catalysed by pyruvate kinase: pykF (PANA_1722), pykA (PANA_2193).

## Reaction sequence 3
1) Acetyl-CoA + Oxaloacetate <=> Citrate. Citrate + CoA <=> Acetyl-CoA + H2O + Oxaloacetate (R00351, EC 2.3.3.1). Catalysed by citrate synthase: gltA (PANA_1170).
2) Citrate => Isocitrate. Citrate <=> cis-Aconitate + H2O (R01325, EC 4.2.1.3). Catalysed by aconitate hydratase: acnA (PANA_2053); aconitate hydratase 2 / 2-methylisocitrate dehydratase: acnB (PANA_0748). Then: Isocitrate <=> cis-Aconitate + H2O (R01900, EC 4.2.1.3). Catalysed by aconitate hydratase: acnA; aconitate hydratase 2 / 2-methylisocitrate dehydratase: acnB. Alternatively: Citrate <=> Isocitrate (R01324, EC 4.2.1.3). Catalysed by aconitate hydratase: acnA; aconitate hydratase 2 / 2-methylisocitrate dehydratase: acnB.
3) Isocitrate => 2-Oxoglutarate. Isocitrate + NADP+ <=> Oxalosuccinate + NADPH + H+ (R01899, EC 1.1.1.42). Catalysed by isocitrate dehydrogenase: icd (PANA_1518). Then: Oxalosuccinate <=> 2-Oxoglutarate + CO2 (R00268, EC 1.1.1.42). Catalysed by isocitrate dehydrogenase: icd. Alternatively: Isocitrate + NADP+ <=> 2-Oxoglutarate + CO2 + NADPH + H+ (R00267, EC 1.1.1.42). Catalysed by isocitrate dehydrogenase: icd.
4) 2-Oxoglutarate + Enzyme N6-(lipoyl)lysine => [Dihydrolipoyllysine-residue succinyltransferase] S-succinyldihydrolipoyllysine. 2-Oxoglutarate + Thiamin diphosphate <=> 3-Carboxy-1-hydroxypropyl-ThPP + CO2 (R00621, EC 1.2.4.2). Catalysed by 2-oxoglutarate dehydrogenase E1 component: sucA (PANA_1175). Then: 3-Carboxy-1-hydroxypropyl-ThPP + Enzyme N6-(lipoyl)lysine <=> [Dihydrolipoyllysine-residue succinyltransferase] S-succinyldihydrolipoyllysine + Thiamin diphosphate (R03316, EC 1.2.4.2). Catalysed by 2-oxoglutarate dehydrogenase E1 component: sucA. Alternatively: 2-Oxoglutarate + Enzyme N6-(lipoyl)lysine <=> [Dihydrolipoyllysine-residue succinyltransferase] S-succinyldihydrolipoyllysine + CO2 (R01700, EC 1.2.4.2). Catalysed by 2-oxoglutarate dehydrogenase E1 component: sucA.
5) [Dihydrolipoyllysine-residue succinyltransferase] S-succinyldihydrolipoyllysine => Succinyl-CoA + Enzyme N6-(dihydrolipoyl)lysine. Succinyl-CoA + Enzyme N6-(dihydrolipoyl)lysine <=> CoA + [Dihydrolipoyllysine-residue succinyltransferase] S-succinyldihydrolipoyllysine (R02570, EC 2.3.1.61). Catalysed by 2-oxoglutarate dehydrogenase E2 component (dihydrolipoamide succinyltransferase): sucB (PANA_1176).
6) Enzyme N6-(dihydrolipoyl)lysine => Enzyme N6-(lipoyl)lysine. Enzyme N6-(dihydrolipoyl)lysine + NAD+ <=> Enzyme N6-(lipoyl)lysine + NADH + H+ (R07618, EC 1.8.1.4). Catalysed by dihydrolipoyl dehydrogenase: lpdA (PANA_0745).
7) Succinyl-CoA <=> Succinate. ATP + Succinate + CoA <=> ADP + Orthophosphate + Succinyl-CoA (R00405, EC 6.2.1.5). Catalysed by succinyl-CoA synthetase alpha subunit: sucD (PANA_1179); succinyl-CoA synthetase beta subunit: sucC (PANA_1177).
8) Succinate <=> Fumarate. Quinone + Succinate <=> Hydroquinone + Fumarate (R02164, EC 1.3.5.1). Catalysed by succinate dehydrogenase flavoprotein subunit: sdhA (PANA_1173); succinate dehydrogenase iron-sulfur subunit: sdhB (PANA_1174); succinate dehydrogenase cytochrome b subunit: sdhC (PANA_1171); succinate dehydrogenase membrane anchor subunit: sdhD (PANA_1172).
9) Fumarate <=> (S)-Malate. (S)-Malate <=> Fumarate + H2O (R01082, EC 4.2.1.2). Catalysed by fumarate hydratase, class I: fumA (PANA_4119); fumarate hydratase, class II: fumC (PANA_1833).
10) (S)-Malate => Oxaloacetate. (S)-Malate + Quinone <=> Oxaloacetate + Hydroquinone (R00361, EC 1.1.5.4). Catalysed by malate dehydrogenase (quinone): mqo (PANA_3807), mqo (PANA_4112).

## Reaction sequence 4
1) Glycine + Lipoylprotein <=> [Protein]-S8-aminomethyldihydrolipoyllysine + CO2 (R03425, EC 1.4.4.2). Catalysed by glycine cleavage system P protein (glycine dehydrogenase): gcvP (PANA_3187).
2) [Protein]-S8-aminomethyldihydrolipoyllysine + Tetrahydrofolate <=> Dihydrolipoylprotein + 5,10-Methylenetetrahydrofolate + Ammonia (R04125, EC 2.1.2.10). Catalysed by glycine cleavage system T protein (aminomethyltransferase): gcvT (PANA_3189).
3) Dihydrolipoylprotein => Lipoylprotein. Dihydrolipoylprotein + NAD+ <=> Lipoylprotein + NADH + H+ (R03815, EC 1.8.1.4). Catalysed by dihydrolipoyl dehydrogenase: lpdA.
4) From the substrate of step 2: Glycine + Tetrahydrofolate => Ammonia + 5,10-Methylenetetrahydrofolate. Glycine + Tetrahydrofolate + NAD+ <=> 5,10-Methylenetetrahydrofolate + Ammonia + CO2 + NADH + H+ (R01221, EC 1.4.1.27). Catalysed by glycine cleavage system P protein (glycine dehydrogenase): gcvP; dihydrolipoyl dehydrogenase: lpdA; glycine cleavage system T protein (aminomethyltransferase): gcvT; glycine cleavage system H protein: gcvH (PANA_3188).

## Reaction sequence 5
1) 3-Phospho-D-glycerate => 3-Phosphonooxypyruvate. 3-Phospho-D-glycerate + NAD+ <=> 3-Phosphonooxypyruvate + NADH + H+ (R01513, EC 1.1.1.95). Catalysed by D-3-phosphoglycerate dehydrogenase / 2-oxoglutarate reductase: gyaR (PANA_1607), serA (PANA_2952), serA (PANA_3196).
2) 3-Phosphonooxypyruvate => O-Phospho-L-serine. O-Phospho-L-serine + 2-Oxoglutarate <=> 3-Phosphonooxypyruvate + L-Glutamate (R04173, EC 2.6.1.52). Catalysed by phosphoserine aminotransferase: serC (PANA_1350).
3) O-Phospho-L-serine => L-Serine. O-Phospho-L-serine + H2O <=> L-Serine + Orthophosphate (R00582, EC 3.1.3.3). Catalysed by phosphoserine phosphatase: serB (PANA_0618).

## Reaction sequence 6
1) L-Serine => O-Acetyl-L-serine. L-Serine + Acetyl-CoA <=> O-Acetyl-L-serine + CoA (R00586, EC 2.3.1.30). Catalysed by serine O-acetyltransferase: cysE (PANA_3877).
2) O-Acetyl-L-serine + Hydrogen sulfide => L-Cysteine. O-Acetyl-L-serine + Hydrogen sulfide <=> L-Cysteine + Acetate (R00897, EC 2.5.1.47). Catalysed by cysteine synthase: cys11 (PANA_1004), cysK (PANA_2762).

## Reaction sequence 7
1) Acetyl-CoA <=> Acetyl phosphate. Acetyl-CoA + Orthophosphate <=> CoA + Acetyl phosphate (R00230, EC 2.3.1.8). Catalysed by phosphate acetyltransferase: pta (PANA_2645).
2) Acetyl phosphate <=> Acetate. ATP + Acetate <=> ADP + Acetyl phosphate (R00315, EC 2.7.2.1). Catalysed by acetate kinase: ackA (PANA_2644).

## Reaction sequence 8 (genes listed for only part of it)
1) CO2 + D-Ribulose 1,5-bisphosphate => 3-Phospho-D-glycerate. Reaction R00024. No gene is listed for this step.
2) 3-Phospho-D-glycerate <=> 3-Phospho-D-glyceroyl phosphate. Reaction R01512 (pgk), as in step 7 of reaction sequence 2.
3) 3-Phospho-D-glyceroyl phosphate <=> D-Glyceraldehyde 3-phosphate. Reaction R01061 (gapA), as in step 6 of reaction sequence 2.
4) D-Glyceraldehyde 3-phosphate <=> Glycerone phosphate. Reaction R01015 (tpiA), as in step 5 of reaction sequence 2.
5) D-Glyceraldehyde 3-phosphate + Glycerone phosphate <=> D-Fructose 1,6-bisphosphate. Reaction R01068 (fbaA, fba), as in step 4 of reaction sequence 2.
6) D-Fructose 1,6-bisphosphate => D-Fructose 6-phosphate. D-Fructose 1,6-bisphosphate + H2O <=> D-Fructose 6-phosphate + Orthophosphate (R00762, EC 3.1.3.11). Catalysed by fructose-1,6-bisphosphatase II: glpX (PANA_3861); fructose-1,6-bisphosphatase I: fbp (PANA_3504).
7) D-Fructose 6-phosphate + D-Glyceraldehyde 3-phosphate <=> D-Erythrose 4-phosphate + D-Xylulose 5-phosphate. Reaction R01067 (tktB, dxs, PANA_2274, tktA), as in step 8 of reaction sequence 1.
8) D-Erythrose 4-phosphate + Glycerone phosphate => Sedoheptulose 1,7-bisphosphate. Sedoheptulose 1,7-bisphosphate <=> Glycerone phosphate + D-Erythrose 4-phosphate (R01829, EC 4.1.2.13). Catalysed by fructose-bisphosphate aldolase, class II: fbaA, fba.
9) From the product of step 7: D-Erythrose 4-phosphate + D-Fructose 6-phosphate <=> Sedoheptulose 7-phosphate + D-Glyceraldehyde 3-phosphate. Reaction R08575 (talB, talA), as in step 7 of reaction sequence 1.
10) From the product of step 8: Sedoheptulose 1,7-bisphosphate => Sedoheptulose 7-phosphate. Reaction R01845. No gene is listed for this step.
11) Sedoheptulose 7-phosphate + D-Glyceraldehyde 3-phosphate <=> D-Ribose 5-phosphate + D-Xylulose 5-phosphate. Reaction R01641 (tktB, dxs, PANA_2274, tktA), as in step 6 of reaction sequence 1.
12) D-Ribose 5-phosphate <=> D-Ribulose 5-phosphate. Reaction R01056 (rpiA), as in step 5 of reaction sequence 1.
13) From the product of step 11: D-Xylulose 5-phosphate <=> D-Ribulose 5-phosphate. Reaction R01529 (rpe), as in step 4 of reaction sequence 1.
14) D-Ribulose 5-phosphate => D-Ribulose 1,5-bisphosphate. Reaction R01523. No gene is listed for this step.

## Reaction sequence 9 (genes listed for only part of it)
1) D-Gluconic acid => 2-Dehydro-3-deoxy-D-gluconate. Reaction R01538. No gene is listed for this step.
2) 2-Dehydro-3-deoxy-D-gluconate => 2-Dehydro-3-deoxy-6-phospho-D-gluconate. ATP + 2-Dehydro-3-deoxy-D-gluconate <=> ADP + 2-Dehydro-3-deoxy-6-phospho-D-gluconate (R01541, EC 2.7.1.45). Catalysed by 2-dehydro-3-deoxygluconokinase: kdgK (PANA_0075), kdgK (PANA_0138).
3) 2-Dehydro-3-deoxy-6-phospho-D-gluconate <=> D-Glyceraldehyde 3-phosphate + Pyruvate (R05605, EC 4.1.2.14). Catalysed by 2-dehydro-3-deoxyphosphogluconate aldolase / (4S)-4-hydroxy-2-oxoglutarate aldolase: eda (PANA_2190).
4) D-Glyceraldehyde 3-phosphate <=> 3-Phospho-D-glyceroyl phosphate. Reaction R01061 (gapA), as in step 6 of reaction sequence 2.
5) 3-Phospho-D-glyceroyl phosphate <=> 3-Phospho-D-glycerate. Reaction R01512 (pgk), as in step 7 of reaction sequence 2.

## Reaction sequence 10 (genes listed for only part of it)
1) Acetyl-CoA + Oxaloacetate <=> Citrate. Reaction R00351 (gltA), as in step 1 of reaction sequence 3.
2) Citrate => cis-Aconitate. Reaction R01325 (acnA, acnB), as in step 2 of reaction sequence 3.
3) cis-Aconitate => Isocitrate. Reaction R01900 (acnA, acnB), as in step 2 of reaction sequence 3.
4) Isocitrate => Glyoxylate. Isocitrate <=> Succinate + Glyoxylate (R00479, EC 4.1.3.1). Catalysed by isocitrate/methylisocitrate lyase: aceA (PANA_0234).
5) Acetyl-CoA + Glyoxylate <=> (S)-Malate. (S)-Malate + CoA <=> Acetyl-CoA + H2O + Glyoxylate (R00472, EC 2.3.3.9). Catalysed by malate synthase: aceB (PANA_0233).
6) (S)-Malate <=> Oxaloacetate. Reaction R00342. No gene is listed for this step.

## Reaction sequence 11 (genes listed for only part of it)
1) Phosphoenolpyruvate => Oxaloacetate. Orthophosphate + Oxaloacetate <=> H2O + Phosphoenolpyruvate + CO2 (R00345, EC 4.1.1.31). Catalysed by phosphoenolpyruvate carboxylase: ppc (PANA_3845).
2) Oxaloacetate <=> L-Aspartate. Reaction R00355. No gene is listed for this step.
3) L-Aspartate <=> Oxaloacetate. Reaction R00355. No gene is listed for this step.
4) Oxaloacetate => Phosphoenolpyruvate. ATP + Oxaloacetate <=> ADP + Phosphoenolpyruvate + CO2 (R00341, EC 4.1.1.49). Catalysed by phosphoenolpyruvate carboxykinase (ATP): pckA (PANA_3680).

## Further reactions
Acetyl-CoA => Malonyl-CoA. ATP + Acetyl-CoA + HCO3- <=> ADP + Orthophosphate + Malonyl-CoA (R00742, EC 6.4.1.2). Catalysed by acetyl-CoA carboxylase, biotin carboxylase subunit: accC (PANA_3572); acetyl-CoA carboxylase carboxyl transferase subunit alpha: accA (PANA_0809); acetyl-CoA carboxylase carboxyl transferase subunit beta: accD (PANA_2668); acetyl-CoA carboxylase biotin carboxyl carrier protein: accB (PANA_3571).
3-Hydroxypropionyl-CoA => Propenoyl-CoA. 3-Hydroxypropionyl-CoA <=> Propenoyl-CoA + H2O (R03045, EC 4.2.1.17). Catalysed by 3-hydroxyacyl-CoA dehydrogenase / enoyl-CoA hydratase / 3-hydroxybutyryl-CoA epimerase: fadJ (PANA_2693); 3-hydroxyacyl-CoA dehydrogenase / enoyl-CoA hydratase / 3-hydroxybutyryl-CoA epimerase / enoyl-CoA isomerase: fadB (PANA_0201).
Crotonoyl-CoA <=> (S)-3-Hydroxybutanoyl-CoA. (S)-3-Hydroxybutanoyl-CoA <=> Crotonoyl-CoA + H2O (R03026, EC 4.2.1.17). Catalysed by 3-hydroxyacyl-CoA dehydrogenase / enoyl-CoA hydratase / 3-hydroxybutyryl-CoA epimerase: fadJ; 3-hydroxyacyl-CoA dehydrogenase / enoyl-CoA hydratase / 3-hydroxybutyryl-CoA epimerase / enoyl-CoA isomerase: fadB.
(S)-3-Hydroxybutanoyl-CoA <=> Acetoacetyl-CoA. (S)-3-Hydroxybutanoyl-CoA + NAD+ <=> Acetoacetyl-CoA + NADH + H+ (R01975, EC 1.1.1.35). Catalysed by 3-hydroxyacyl-CoA dehydrogenase / enoyl-CoA hydratase / 3-hydroxybutyryl-CoA epimerase: fadJ; 3-hydroxyacyl-CoA dehydrogenase / enoyl-CoA hydratase / 3-hydroxybutyryl-CoA epimerase / enoyl-CoA isomerase: fadB.
Pyruvate => Phosphoenolpyruvate. ATP + Pyruvate + H2O <=> AMP + Phosphoenolpyruvate + Orthophosphate (R00199, EC 2.7.9.2). Catalysed by pyruvate, water dikinase: ppsA (PANA_1710).
Hydrogen peroxide => Oxygen. 2 Hydrogen peroxide <=> Oxygen + 2 H2O (R00009, EC 1.11.1.6). Catalysed by catalase: katE (PANA_1753), katA (PANA_1871).
Glycine => L-Serine. 5,10-Methylenetetrahydrofolate + Glycine + H2O <=> Tetrahydrofolate + L-Serine (R00945, EC 2.1.2.1). Catalysed by glycine hydroxymethyltransferase: glyA1 (PANA_2877).
Hydroxypyruvate => D-Glycerate. D-Glycerate + NAD+ <=> Hydroxypyruvate + NADH + H+ (R01388, EC 1.1.1.29). Catalysed by glycerate dehydrogenase: hprA (PANA_0570), yiaE (PANA_4154).
(S)-Malate <=> Pyruvate. (S)-Malate + NAD+ <=> Pyruvate + CO2 + NADH + H+ (R00214, EC 1.1.1.38). Catalysed by malate dehydrogenase (oxaloacetate-decarboxylating): sfcA (PANA_2537).
Acetate => Acetyl-CoA. ATP + Acetate + CoA <=> AMP + Diphosphate + Acetyl-CoA (R00235, EC 6.2.1.1). Catalysed by acetyl-CoA synthetase: acs (PANA_0292).
10-Formyltetrahydrofolate => 5,10-Methenyltetrahydrofolate. 5,10-Methenyltetrahydrofolate + H2O <=> 10-Formyltetrahydrofolate + H+ (R01655, EC 3.5.4.9). Catalysed by methylenetetrahydrofolate dehydrogenase (NADP+) / methenyltetrahydrofolate cyclohydrolase: folD (PANA_1060).
5,10-Methenyltetrahydrofolate => 5,10-Methylenetetrahydrofolate. 5,10-Methylenetetrahydrofolate + NADP+ <=> 5,10-Methenyltetrahydrofolate + NADPH (R01220, EC 1.5.1.5). Catalysed by methylenetetrahydrofolate dehydrogenase (NADP+) / methenyltetrahydrofolate cyclohydrolase: folD.
5,10-Methylenetetrahydrofolate => 5-Methyltetrahydrofolate. 5-Methyltetrahydrofolate + NAD+ <=> 5,10-Methylenetetrahydrofolate + NADH + H+ (R07168, EC 1.5.1.54). Catalysed by methylenetetrahydrofolate reductase (NADH): metF (PANA_3847).
3-Oxopropanoate => Acetyl-CoA. 3-Oxopropanoate + CoA + NAD+ <=> Acetyl-CoA + CO2 + NADH + H+ (R00705, EC 1.2.1.18, 1.2.1.27). Catalysed by malonate-semialdehyde dehydrogenase (acetylating) / methylmalonate-semialdehyde dehydrogenase: mmsA (PANA_3741).
3-Oxopropanoate => Acetyl-CoA. 3-Oxopropanoate + CoA + NADP+ <=> Acetyl-CoA + CO2 + NADPH + H+ (R00706, EC 1.2.1.18). Catalysed by malonate-semialdehyde dehydrogenase (acetylating) / methylmalonate-semialdehyde dehydrogenase: mmsA.
(S)-Malate <=> Pyruvate + CO2. (S)-Malate + NADP+ <=> Pyruvate + CO2 + NADPH + H+ (R00216, EC 1.1.1.40). Catalysed by malate dehydrogenase (oxaloacetate-decarboxylating)(NADP+): maeB (PANA_2778).
D-Ribose 5-phosphate <=> 5-Phospho-alpha-D-ribose 1-diphosphate. ATP + D-Ribose 5-phosphate <=> AMP + 5-Phospho-alpha-D-ribose 1-diphosphate (R01049, EC 2.7.6.1). Catalysed by ribose-phosphate pyrophosphokinase: prs (PANA_1638).
2-Oxoglutarate <=> L-Glutamate. L-Glutamate + NADP+ + H2O <=> 2-Oxoglutarate + Ammonia + NADPH + H+ (R00248, EC 1.4.1.3). Catalysed by glutamate dehydrogenase (NAD(P)+): gdhA (PANA_3966).
(Z)-But-2-ene-1,2,3-tricarboxylate <=> (2S,3R)-3-Hydroxybutane-1,2,3-tricarboxylate. (2S,3R)-3-Hydroxybutane-1,2,3-tricarboxylate <=> (Z)-But-2-ene-1,2,3-tricarboxylate + H2O (R04425, EC 4.2.1.99). Catalysed by aconitate hydratase 2 / 2-methylisocitrate dehydratase: acnB; aconitate hydratase A / 2-methylisocitrate dehydratase: acnA.
Pyruvate => Acetyl-CoA. Pyruvate + CoA + NAD+ <=> Acetyl-CoA + CO2 + NADH + H+ (R00209, EC 1.2.1.104). Catalysed by pyruvate dehydrogenase E1 component: aceE (PANA_0743); dihydrolipoyl dehydrogenase: lpdA; pyruvate dehydrogenase E2 component (dihydrolipoyllysine-residue acetyltransferase): aceF (PANA_0744).
Succinate semialdehyde <=> 4-Hydroxybutanoic acid. 4-Hydroxybutanoic acid + NAD+ <=> Succinate semialdehyde + NADH + H+ (R01644, EC 1.1.1.61). Catalysed by 4-hydroxybutyrate dehydrogenase / sulfolactaldehyde 3-reductase: yihU (PANA_3497).
2-Oxoglutarate => Succinyl-CoA. 2-Oxoglutarate + CoA + NAD+ <=> Succinyl-CoA + CO2 + NADH + H+ (R08549, EC 1.2.1.105). Catalysed by 2-oxoglutarate dehydrogenase E1 component: sucA; dihydrolipoyl dehydrogenase: lpdA; 2-oxoglutarate dehydrogenase E2 component (dihydrolipoamide succinyltransferase): sucB.
alpha-D-Glucose 6-phosphate <=> beta-D-Fructose 6-phosphate (R02740, EC 5.3.1.9). Catalysed by glucose-6-phosphate isomerase: pgi.
L-Serine => Ammonia + Pyruvate. L-Serine <=> Pyruvate + Ammonia (R00220, EC 4.3.1.17, 4.3.1.19). Catalysed by L-serine dehydratase: sdaA (PANA_2142); threonine dehydratase: tdcB (PANA_0884), tdcB (PANA_3471), ilvA (PANA_3825).
D-Gluconic acid => 6-Phospho-D-gluconate. ATP + D-Gluconic acid <=> ADP + 6-Phospho-D-gluconate (R01737, EC 2.7.1.12). Catalysed by gluconokinase: gntK (PANA_3705).
Formaldehyde => Formate. S-Formylglutathione + H2O <=> Formate + Glutathione (R00527, EC 3.1.2.12). Catalysed by S-formylglutathione hydrolase: yeiG (PANA_2548).
Formaldehyde => Formate. S-(Hydroxymethyl)glutathione + NAD+ <=> S-Formylglutathione + NADH + H+ (R06983, EC 1.1.1.284). Catalysed by S-(hydroxymethyl)glutathione dehydrogenase / alcohol dehydrogenase: adhC (PANA_2547).
D-Glucono-1,5-lactone => D-Gluconic acid. D-Glucono-1,5-lactone + H2O <=> D-Gluconic acid (R01519, EC 3.1.1.17). Catalysed by gluconolactonase: gnl (PANA_0366), gnl (PANA_2953).

This pathway is Carbon metabolism - Pantoea ananatis LMG 20103.
KEGG pathway pam01200
Class: Pathway map

## Modules complete in this genome
Serine biosynthesis, glycerate-3P => serine (M00020)
Cysteine biosynthesis, serine => cysteine (M00021)
Citrate cycle, first carbon oxidation, oxaloacetate => 2-oxoglutarate (M00010)
Citrate cycle, second carbon oxidation, 2-oxoglutarate => oxaloacetate (M00011)
Glycolysis, core module involving three-carbon compounds (M00002)
Pentose phosphate pathway (Pentose phosphate cycle) (M00004)
PRPP biosynthesis, ribose-5P => PRPP (M00005)
Pentose phosphate pathway, oxidative phase, glucose-6P => ribulose-5P (M00006)
Glycolysis (Embden-Meyerhof pathway), glucose => pyruvate (M00001)
Pentose phosphate pathway, non-oxidative phase, fructose-6P => ribose-5P (M00007)
Citrate cycle (TCA cycle, Krebs cycle) (M00009)
Glycine cleavage system (M00621)
Phosphate acetyltransferase-acetate kinase pathway, acetyl-CoA => acetate (M00579)
Pyruvate oxidation, pyruvate => acetyl-CoA (M00307)
